Cardiolipin Biosynthesis CL(16:0/a-17:0/a-17:0/18:0) (SMP0282737)

Organism: Mus musculus
Category: Metabolite Pathway / Metabolic

Summary
Cardiolipin (CL) is an important component of the inner mitochondrial membrane where it constitutes about 20% of the total lipid composition. It is essential for the optimal function of numerous enzymes that are involved in mitochondrial energy metabolism (Wikipedia). Cardiolipin biosynthesis occurs mainly in the mitochondria, but there also exists an alternative synthesis route for CDP-diacylglycerol that takes place in the endoplasmic reticulum. This second route may supplement this pathway. All membrane-localized enzymes are coloured dark green in the image. First, dihydroxyacetone phosphate (or glycerone phosphate) from glycolysis is used by the cytosolic enzyme glycerol-3-phosphate dehydrogenase [NAD(+)] to synthesize sn-glycerol 3-phosphate. Second, the mitochondrial outer membrane enzyme glycerol-3-phosphate acyltransferase esterifies an acyl-group to the sn-1 position of sn-glycerol 3-phosphate to form 1-acyl-sn-glycerol 3-phosphate (lysophosphatidic acid or LPA). Third, the enzyme 1-acyl-sn-glycerol-3-phosphate acyltransferase converts LPA into phosphatidic acid (PA or 1,2-diacyl-sn-glycerol 3-phosphate) by esterifying an acyl-group to the sn-2 position of the glycerol backbone. PA is then transferred to the inner mitochondrial membrane to continue cardiolipin synthesis. Fourth, magnesium-dependent phosphatidate cytidylyltransferase catalyzes the conversion of PA into CDP-diacylglycerol. Fifth, CDP-diacylglycerol--glycerol-3-phosphate 3-phosphatidyltransferase synthesizes phosphatidylglycerophosphate (PGP). Sixth, phosphatidylglycerophosphatase and protein-tyrosine phosphatase dephosphorylates PGP to form phosphatidylglycerol (PG). Last, cardiolipin synthase catalyzes the synthesis of cardiolipin by transferring a phosphatidyl group from a second CDP-diacylglycerol to PG. It requires a divalent metal cation cofactor.

References
PMID 3027100, PMID 3755721, PMID 3015943, PMID 1721057, PMID 16682971, PMID 16141072